AGORA2 Lactobacillus iners LEAF 3008A a: Miscellaneous
Organism: Lactobacillus iners LEAF 3008A a
11 reactions and 11 genes.
Reactions are grouped by the subsystem they have in other AGORA2 strains.

1. Amide hydrolase (AMDH)
   Amide + H2O ⇌ R total + Ammonium  (cytoplasm)
   Genes: HMPREF9219_RS00685

2. D-Glyceraldehyde 3-phosphate phosphatase (GLYALDPP)
   L-arginine + Glyceraldehyde 3-phosphate ⇌ H+ + L-N2-(2-Carboxyethyl)arginine + phosphate  (cytoplasm)
   Genes: WP_006729759.1 or HMPREF9219_RS02080

3. Peptidylproline Cis-Trans-Isomerase (HMR_9492), EC 5.2.1.8
   Peptidylproline-(Omega=0) ⇌ Peptidylproline-(Omega=180)  (cytoplasm)
   Genes: G6Z82_RS01225 [WP_006732517.1]
   Rhea 16240; KEGG R04273

4. S-Adenosyl-L-Methionine:tRNA Guanine N7-Methyltransferase; (HMR_9520), EC 2.1.1.33
   tRNA-Containing-N7-Methylguanine + S-Adenosyl-L-homocysteine + H+ ⇌ tRNA-Guanine + S-Adenosyl-L-methionine  (cytoplasm)
   Genes: WP_006731297.1
   Rhea 42711; KEGG R00600

5. alcohol:NAD+ oxidoreductase (OHNADOR)
   2-Hydroxymethylnaphthalene + NAD+ ⇌ 2-Naphthaldehyde + H+ + NADH  (cytoplasm)
   Genes: HMPREF9219_RS03370

6. alcohol:NAD+ oxidoreductase (OHOR)
   1-Hydroxymethylnaphthalene + NAD+ ⇌ 1-Naphthaldehyde + H+ + NADH  (cytoplasm)
   Genes: HMPREF9219_RS03370

7. primary_alcohol:NAD+ oxidoreductase (POHNADOR)
   Primary alcohol + NAD+ ⇌ Aldehyde + H+ + NADH  (cytoplasm)
   Genes: HMPREF9219_RS03370

8. [Acetyl-CoA carboxylase] phosphate phosphohydrolase (PPH)
   [Acetyl-CoA carboxylase] phosphate + H2O ⇌ [Acetyl-CoA carboxylase] + H+ + phosphate  (cytoplasm)
   Genes: WP_006736460.1 or G6Z82_RS00465 [WP_006729737.1] or WP_006735869.1

9. Secondary_alcohol:NAD+ oxidoreductase (SOHOR)
   Secondary alcohol + NAD+ ⇌ H+ + Ketone + NADH  (cytoplasm)
   Genes: HMPREF9219_RS03370

10. CTP:D-Tagatose 6-Phosphate 1-Phosphotransferase (r0610)
   D-tagatofuranose 6-phosphate(2-) + CTP ⇌ D-tagatofuranose 1,6-bisphosphate(4-) + CDP + H+  (cytoplasm)
   Genes: HMPREF9219_RS03285 or HMPREF9219_RS03280
   MetaNetX MNXR105355

11. ITP:D-Tagatose 6-Phosphate 1-Phosphotransferase (r0611)
   D-tagatofuranose 6-phosphate(2-) + ITP(3-) ⇌ D-tagatofuranose 1,6-bisphosphate(4-) + H+ + IDP(3-)  (cytoplasm)
   Genes: HMPREF9219_RS03285 or HMPREF9219_RS03280
   MetaNetX MNXR105356